# De Novo Triacylglycerol Biosynthesis TG(10:0/10:0/a-17:0) (SMP0101242, PW102282)

Organism: Mus musculus
Category: Metabolite Pathway / Metabolic
Propagated by homology from SMP0031703

## Description
A triglyceride (TG, triacylglycerol, TAG, or triacylglyceride) is an ester derived from glycerol and three fatty acids. Triglycerides are the main constituents of body fat in humans and other animals, as well as vegetable fat. They are also present in the blood to enable the bidirectional transference of adipose fat and blood glucose from the liver, and are a major component of human skin oils (Wikipedia). De novo biosynthesis of triglycerides is also known as the phosphatidic acid pathway, and it is mainly associated with the liver and adipose tissue. All membrane-localized enzymes are coloured dark green in the image. First, dihydroxyacetone phosphate (or glycerone phosphate) from glycolysis is used by the cytosolic enzyme glycerol-3-phosphate dehydrogenase [NAD(+)] to synthesize sn-glycerol 3-phosphate. Second, the mitochondrial outer membrane enzyme glycerol-3-phosphate acyltransferase esterifies an acyl-group to the sn-1 position of sn-glycerol 3-phosphate to form 1-acyl-sn-glycerol 3-phosphate (lysophosphatidic acid or LPA). The next three steps are localized to the endoplasmic reticulum membrane. The enzyme 1-acyl-sn-glycerol-3-phosphate acyltransferase converts LPA into phosphatidic acid (1,2-diacyl-sn-glycerol 3-phosphate) by esterifying an acyl-group to the sn-2 position of the glycerol backbone. Next, magnesium-dependent phosphatidate phosphatase catalyzes the conversion of phosphatidic acid into diacylglycerol. Last, the enzyme diacylglycerol O-acyltransferase synthesizes triacylglycerol from diacylglycerol and a fatty acyl-CoA.

## Proteins
Diacylglycerol O-acyltransferase 1 (Dgat1, Q9Z2A7); Glycerol-3-phosphate acyltransferase 1, mitochondrial (Gpam, Q61586); Phosphatidate phosphatase LPIN1 (Lpin1, Q91ZP3); 1-acyl-sn-glycerol-3-phosphate acyltransferase beta (Agpat2, Q8K3K7); Glycerol-3-phosphate dehydrogenase [NAD(+)], cytoplasmic (Gpd1, P13707)

## Metabolites
Anteisoheptadecanoyl-CoA; Coenzyme A; DG(10:0/10:0/0:0); Decanoyl-CoA; Dihydroxyacetone phosphate; Glycerol 3-phosphate; Hydrogen Ion; LPA(10:0/0:0); NAD; NADH; PA(10:0/10:0); Phosphate; TG(10:0/10:0/a-17:0); Water

## Reactions and transport
1. NADH + Dihydroxyacetone phosphate + Hydrogen Ion => NAD + Glycerol 3-phosphate; catalyst: Glycerol-3-phosphate dehydrogenase [NAD(+)], cytoplasmic (Gpd1)
2. Decanoyl-CoA + Glycerol 3-phosphate => Coenzyme A + LPA(10:0/0:0); catalyst: Glycerol-3-phosphate acyltransferase 1, mitochondrial (Gpam)
3. Transport: LPA(10:0/0:0) [Mitochondrial Outer Membrane] => LPA(10:0/0:0) [Endoplasmic Reticulum Membrane]
4. LPA(10:0/0:0) + Decanoyl-CoA => Coenzyme A + PA(10:0/10:0); catalyst: 1-acyl-sn-glycerol-3-phosphate acyltransferase beta (Agpat2)
5. Water + PA(10:0/10:0) => DG(10:0/10:0/0:0) + Phosphate; catalyst: Phosphatidate phosphatase LPIN1 (Lpin1)
6. DG(10:0/10:0/0:0) + Anteisoheptadecanoyl-CoA => Coenzyme A + TG(10:0/10:0/a-17:0); catalyst: Diacylglycerol O-acyltransferase 1 (Dgat1)

## Linked pathways
Glycolysis via Dihydroxyacetone phosphate

## References
PMID 8944226, PMID 3027100, PMID 3755721, PMID 3015943, PMID 11792863, PMID 11138012, PMID 16141072